A KEGG organism pathway
Organism: Bibersteinia trehalosi USDA-ARS-USMARC-190 (Prokaryotes > Bacteria > other Gammaproteobacteria > Bibersteinia)
The steps and any description are KEGG's general ones. This genome's genes are matched to them by orthology.

Reaction sequence 1
1. Pyruvate + Thiamin diphosphate => 2-(alpha-Hydroxyethyl)thiamine diphosphate. Pyruvate + Thiamin diphosphate <=> 2-(alpha-Hydroxyethyl)thiamine diphosphate + CO2 (R00014, EC 1.2.4.1). Catalysed by pyruvate dehydrogenase E1 component: F544_11750.
2. 2-(alpha-Hydroxyethyl)thiamine diphosphate + Enzyme N6-(lipoyl)lysine <=> [Dihydrolipoyllysine-residue acetyltransferase] S-acetyldihydrolipoyllysine + Thiamin diphosphate (R03270, EC 1.2.4.1). Catalysed by pyruvate dehydrogenase E1 component: F544_11750.
3. [Dihydrolipoyllysine-residue acetyltransferase] S-acetyldihydrolipoyllysine <=> Acetyl-CoA + Enzyme N6-(dihydrolipoyl)lysine. Acetyl-CoA + Enzyme N6-(dihydrolipoyl)lysine <=> CoA + [Dihydrolipoyllysine-residue acetyltransferase] S-acetyldihydrolipoyllysine (R02569, EC 2.3.1.12). Catalysed by pyruvate dehydrogenase E2 component (dihydrolipoyllysine-residue acetyltransferase): F544_11740.
  Alternative to steps 1-3: Pyruvate => Acetyl-CoA. Pyruvate + CoA + NAD+ <=> Acetyl-CoA + CO2 + NADH + H+ (R00209, EC 1.2.1.104). Catalysed by pyruvate dehydrogenase E1 component: F544_11750; dihydrolipoyl dehydrogenase: F544_11730; pyruvate dehydrogenase E2 component (dihydrolipoyllysine-residue acetyltransferase): F544_11740.
4. Enzyme N6-(dihydrolipoyl)lysine <=> Enzyme N6-(lipoyl)lysine. Enzyme N6-(dihydrolipoyl)lysine + NAD+ <=> Enzyme N6-(lipoyl)lysine + NADH + H+ (R07618, EC 1.8.1.4). Catalysed by dihydrolipoyl dehydrogenase: F544_11730.

Reaction sequence 2
1. Acetyl-CoA <=> Acetyl phosphate. Acetyl-CoA + Orthophosphate <=> CoA + Acetyl phosphate (R00230, EC 2.3.1.8). Catalysed by phosphate acetyltransferase: F544_11550.
2. Acetyl phosphate <=> Acetate. ATP + Acetate <=> ADP + Acetyl phosphate (R00315, EC 2.7.2.1). Catalysed by acetate kinase: F544_11560.

Reaction sequence 3
1. Phosphoenolpyruvate + CO2 => Oxaloacetate. Orthophosphate + Oxaloacetate <=> H2O + Phosphoenolpyruvate + CO2 (R00345, EC 4.1.1.31). Catalysed by phosphoenolpyruvate carboxylase: F544_13710.
2. Oxaloacetate <=> (S)-Malate. (S)-Malate + NAD+ <=> Oxaloacetate + NADH + H+ (R00342, EC 1.1.1.37). Catalysed by malate dehydrogenase: F544_7050.

Further reactions
  (S)-Malate <=> Pyruvate + CO2. (S)-Malate + NADP+ <=> Pyruvate + CO2 + NADPH + H+ (R00216, EC 1.1.1.40). Catalysed by malate dehydrogenase (oxaloacetate-decarboxylating)(NADP+): F544_12400.
  Phosphoenolpyruvate => Pyruvate. ATP + Pyruvate <=> ADP + Phosphoenolpyruvate (R00200, EC 2.7.1.40). Catalysed by pyruvate kinase: F544_15580.
  Acetyl phosphate => Acetate. Acetyl phosphate + H2O <=> Acetate + Orthophosphate (R00317, EC 3.6.1.7). Catalysed by acylphosphatase: F544_6890.
  Acetyl-CoA + Formate <=> Pyruvate. Acetyl-CoA + Formate <=> CoA + Pyruvate (R00212, EC 2.3.1.54). Catalysed by formate C-acetyltransferase: F544_6350.
  Acetyl-CoA => Acetoacetyl-CoA. 2 Acetyl-CoA <=> CoA + Acetoacetyl-CoA (R00238, EC 2.3.1.9). Catalysed by acetyl-CoA C-acetyltransferase: F544_8950.
  Acetyl-CoA => Malonyl-CoA. ATP + Acetyl-CoA + HCO3- <=> ADP + Orthophosphate + Malonyl-CoA (R00742, EC 6.4.1.2). Catalysed by acetyl-CoA carboxylase, biotin carboxylase subunit: F544_4820; acetyl-CoA carboxylase carboxyl transferase subunit alpha: F544_21790; acetyl-CoA carboxylase carboxyl transferase subunit beta: F544_10410; acetyl-CoA carboxylase biotin carboxyl carrier protein: F544_4810, F544_3180.
  Acetyl-CoA => alpha-Isopropylmalate. alpha-Isopropylmalate + CoA <=> Acetyl-CoA + 3-Methyl-2-oxobutanoic acid + H2O (R01213, EC 2.3.3.13). Catalysed by 2-isopropylmalate synthase: F544_16540.
  Pyruvate <=> (R)-Lactate. (R)-Lactate + Quinone <=> Pyruvate + Hydroquinone (R11591, EC 1.1.5.12). Catalysed by D-lactate dehydrogenase (quinone): F544_11540.
  (R)-Lactate <=> Pyruvate. (R)-Lactate + NAD+ <=> Pyruvate + NADH + H+ (R00704, EC 1.1.1.28). Catalysed by D-lactate dehydrogenase (quinone): F544_11540.
  Oxaloacetate <=> Phosphoenolpyruvate. ATP + Oxaloacetate <=> ADP + Phosphoenolpyruvate + CO2 (R00341, EC 4.1.1.49). Catalysed by phosphoenolpyruvate carboxykinase (ATP): F544_11780.
  Phosphoenolpyruvate => Pyruvate. Nucleoside triphosphate + Pyruvate <=> NDP + Phosphoenolpyruvate (R02320, EC 2.7.1.40). Catalysed by pyruvate kinase: F544_15580.
  Oxaloacetate => Pyruvate. Oxaloacetate + 2 Sodium cation <=> Pyruvate + CO2 + 2 Sodium cation (R12212, EC 7.2.4.2). Catalysed by oxaloacetate decarboxylase (Na+ extruding) subunit alpha: F544_16230; oxaloacetate decarboxylase (Na+ extruding) subunit gamma: F544_16240; carboxybiotin decarboxylase: F544_16220.
  (S)-Malate <=> Fumarate. (S)-Malate <=> Fumarate + H2O (R01082, EC 4.2.1.2). Catalysed by fumarate hydratase, class II: F544_22160.
  Fumarate => Succinate. Quinone + Succinate <=> Hydroquinone + Fumarate (R02164, EC 1.3.5.1). Catalysed by succinate dehydrogenase flavoprotein subunit: F544_3860; succinate dehydrogenase iron-sulfur subunit: F544_3850; succinate dehydrogenase subunit C: F544_3840; succinate dehydrogenase subunit D: F544_3830.
  (S)-Lactate => Pyruvate. (S)-Lactate + 2 Ferricytochrome c <=> Pyruvate + 2 Ferrocytochrome c + 2 H+ (R00196, EC 1.1.2.3). Catalysed by L-lactate dehydrogenase (cytochrome): F544_560.
  Ethanol <=> Acetaldehyde. Ethanol + NADP+ <=> Acetaldehyde + NADPH + H+ (R00746, EC 1.1.1.2). Catalysed by alcohol dehydrogenase (NADP+): F544_1990.
  Acetaldehyde <=> Acetyl-CoA. Acetaldehyde + CoA + NAD+ <=> Acetyl-CoA + NADH + H+ (R00228, EC 1.2.1.10). Catalysed by acetaldehyde dehydrogenase / alcohol dehydrogenase: F544_6380.
  Ethanol <=> Acetaldehyde. Ethanol + NAD+ <=> Acetaldehyde + NADH + H+ (R00754, EC 1.1.1.1). Catalysed by acetaldehyde dehydrogenase / alcohol dehydrogenase: F544_6380.
  (R)-S-Lactoylglutathione => (R)-Lactate. (R)-S-Lactoylglutathione + H2O <=> Glutathione + (R)-Lactate (R01736, EC 3.1.2.6). Catalysed by hydroxyacylglutathione hydrolase: F544_14970, F544_7130.
  (R)-S-Lactoylglutathione <=> Methylglyoxal. (R)-S-Lactoylglutathione <=> Glutathione + Methylglyoxal (R02530, EC 4.4.1.5). Catalysed by lactoylglutathione lyase: F544_7640.

The pathway described above: Pyruvate metabolism - Bibersteinia trehalosi USDA-ARS-USMARC-190
KEGG pathway btra00620
Class: Metabolism > Carbohydrate metabolism

Modules complete in this genome
  Phosphate acetyltransferase-acetate kinase pathway, acetyl-CoA => acetate (M00579)
  CAM (Crassulacean acid metabolism), dark (M00168)
  Pyruvate oxidation, pyruvate => acetyl-CoA (M00307)
